One subsystem of Pseudomonas aeruginosa PAO1 SEED model (binfalse/BiVeS-SBML), a genome-scale metabolic model of Pseudomonas aeruginosa PAO1: 13 reactions and 12 genes.

1. (R)-3-Hydroxytetradecanoly-[acyl-carrier-protein]:UDP-N-acetyl-, EC 2.3.1.129
   UDP-N-acetylglucosamine + HMA -> UDP-3-O-(beta-hydroxymyristoyl)-N-acetylglucosamine + ACP  (cytosol)
   Genes: peg.3644

2. UDP-3-O-acetylglucosamine deacetylase, EC 3.5.1.-
   H2O + UDP-3-O-(beta-hydroxymyristoyl)-N-acetylglucosamine <-> Acetate + UDP-3-O-(beta-hydroxymyristoyl)-D-glucosamine  (cytosol)
   Genes: peg.4406

3. UDP-3-O-(3-hydroxymyristoyl)glucosamine acyltransferase, EC 2.3.1.-
   UDP-3-O-(beta-hydroxymyristoyl)-D-glucosamine + HMA -> H+ + UDP-2,3-bis(3-hydroxytetradecanoyl)glucosamine + ACP  (cytosol)
   Genes: peg.3646

4. UDP-2,3-bis(3-hydroxytetradecanoyl)-beta-D-glucosamine:2,3-bis-(3-, EC 2.4.1.182
   UDP-2,3-bis(3-hydroxytetradecanoyl)glucosamine + Lipid X <-> UDP + Lipid A disaccharide  (cytosol)
   Genes: peg.3643

5. ATP:2,3,2',3'-tetrakis(3-hydroxytetradecanoyl)-D-glucosaminyl-beta-, EC 2.7.1.130
   ATP + Lipid A disaccharide <-> ADP + Lipid IV(A)  (cytosol)
   Genes: peg.2981

6. 3-deoxy-D-manno-octulosonic acid transferase, EC 2.-.-.-
   CMP-KDO + Lipid IV(A) <-> CMP + KDO-lipid IV(A)  (cytosol)
   Genes: peg.4985

7. 3-deoxy-D-manno-octulosonic acid transferase, EC 2.-.-.-
   CMP-KDO + KDO-lipid IV(A) <-> CMP + kdo2-lipid iva  (cytosol)
   Genes: peg.4985

8. UDP-2,3-bis(3-hydroxytetradecanoyl)glucosamine diphosphatase, EC 3.6.1.-
   H2O + UDP-2,3-bis(3-hydroxytetradecanoyl)glucosamine -> UMP + Lipid X  (cytosol)
   Genes: peg.1793

9. 2-Dehydro-3-deoxy-D-octonate-8-phosphate, EC 2.5.1.55
   H2O + Phosphoenolpyruvate + D-Arabinose5-phosphate -> Phosphate + H+ + 3-Deoxy-D-manno-octulosonate8-phosphate  (cytosol)
   Genes: peg.3636

10. 3-Deoxy-D-manno-octulosonate-8-phosphate 8-phosphohydrolase, EC 3.1.3.45
   H2O + 3-Deoxy-D-manno-octulosonate8-phosphate -> Phosphate + H+ + KDO  (cytosol)
   Genes: peg.4458

11. CTP:3-deoxy-D-manno-octulosonate cytidylyltransferase, EC 2.7.7.38
   CTP + KDO -> PPi + CMP-KDO  (cytosol)
   Genes: peg.2979

12. Endotoxin Synthesis (myristoyl transferase), EC 2.3.1.-
   KDO(2)-lipid_IV(A) with laurate_C96H172N2O38P2 + Myristoyl-ACP -> kdo2-lipid a + ACP  (cytosol)
   Genes: peg.3242

13. D-Arabinose-5-phosphate ketol-isomerase, EC 5.3.1.13
   D-Arabinose5-phosphate <-> D-Ribulose5-phosphate  (cytosol)
   Genes: peg.4457

Subsystem: KDO2-Lipid A biosynthesis